Gut microbiome atlas model msp_0377: Exchange and demand reactions
Organism: Bacteroides barnesiae (metagenomic species pangenome msp_0377)
140 reactions.

Boundary reactions, boundary, both ways: Cl-; Cu2+; Mg; Ca2+; H2O; H2; Fe2+; fe3; L-Alanine; L-Asparagine; L-Aspartate; L-Cysteine; L-Glutamate; L-Glutamine; L-Isoleucine; L-Lysine; L-Methionine; L-Phenylalanine; L-Threonine; L-Tryptophan; L-Valine; Mn2+; Co2+; Folate; H+; Zn2+; L-Serine.
Boundary reactions, boundary, enters the system: Sulfate; Phosphate; D-Glucose; Adenosine; AMP; Deoxyadenosine; Deoxycytidine; D-Ribose; Heme; HYXN; Inosine; LACT; L-Arabinose; Maltose; Niacin; Pyridoxal; Riboflavin; Sucrose; Thyminose; Uracil; Uridine; PAN; D-Fructose; D-Mannose; beta D-Galactose; Starch; Melibiose.
Boundary reactions, boundary, closed by default: NH3; Nitrite; O2; Amylotriose; BIOT; Cytidine; Cytosine; D-Alanine; Deoxyguanosine; Deoxyinosine; Deoxyuridine; D-Serine; GLUM; Glycerol; GSH; Guanine; Homocysteine; L-Arginine; L-Histidine; L-Inositol; L-Leucine; L-Tyrosine; Ornithine; PPi; XAN; 5'-Deoxyadenosine; Calomide; Cbl; Citrate; Cys-Gly; Glycine; Glycolaldehyde; L-Proline; Maltohexaose; Methanol; N-Acetyl-D-glucosamine; PM; Putrescine; Sorbitol; Spermidine; Taurine; Thiamin; TRHL; Oxidized glutathione; Adenine; Nicotinamide; D-Glutamate; N-Acetyl-D-mannosamine; Siroheme; Selenate; Menaquinone 7; 2-Demethylmenaquinone 8; Menaquinone 8; Ubiquinone-8; ABEE; Neu5Ac; Nicotinamide ribonucleotide; 1,2-Diacyl-sn-glycerol dioctadecanoyl; Cholesterol; Oxalate; L-Fucose; Arabinan; Amylose; Melitose; H2O2; Sulfite.
Boundary reactions, boundary, leaves the system: Biomass; Butyrate; D-Lactate; Ethanol; Formate; L-Lactate; Propionate; CO2; Acetate; Succinate; (S,S)-2,3-Butanediol; BDOH; H2S; Acetaldehyde; Choline; Acetoacetate; Formaldehyde; Fumarate; indol; Isovaleric acid.